# beta-Alanine metabolism - Pseudoalteromonas sp. KAN5
KEGG pathway pska00410
Organism: Pseudoalteromonas sp. KAN5 (Prokaryotes > Bacteria > other Gammaproteobacteria > Pseudoalteromonas)
Genes are placed on KEGG's reference pathway by orthology. The organism may not use every step.
Only part of this genome's gene assignments is listed here.
Class: Metabolism > Metabolism of other amino acids

Reactions:
Propenoyl-CoA <=> 3-Hydroxypropionyl-CoA. 3-Hydroxypropionyl-CoA <=> Propenoyl-CoA + H2O (R03045, EC 4.2.1.17). Catalysed by 3-hydroxyacyl-CoA dehydrogenase / enoyl-CoA hydratase / 3-hydroxybutyryl-CoA epimerase: fadJ (KAN5_17380); 3-hydroxyacyl-CoA dehydrogenase / enoyl-CoA hydratase / 3-hydroxybutyryl-CoA epimerase / enoyl-CoA isomerase: fadB (KAN5_28000).
3-Oxopropanoate => Acetyl-CoA. 3-Oxopropanoate + CoA + NAD+ <=> Acetyl-CoA + CO2 + NADH + H+ (R00705, EC 1.2.1.18, 1.2.1.27). Catalysed by malonate-semialdehyde dehydrogenase (acetylating) / methylmalonate-semialdehyde dehydrogenase: ivdB (KAN5_12060).
3-Oxopropanoate => Acetyl-CoA. 3-Oxopropanoate + CoA + NADP+ <=> Acetyl-CoA + CO2 + NADPH + H+ (R00706, EC 1.2.1.18). Catalysed by malonate-semialdehyde dehydrogenase (acetylating) / methylmalonate-semialdehyde dehydrogenase: ivdB.
beta-Alanine => Pantothenate. ATP + (R)-Pantoate + beta-Alanine <=> AMP + Diphosphate + Pantothenate (R02473, EC 6.3.2.1). Catalysed by pantoate--beta-alanine ligase: panC (KAN5_01050).
